One subsystem of Model Exported from COBRA Toolbox (emilpaulitz/PCM), a genome-scale metabolic model of an organism or community that the file does not name: 12 reactions and 8 genes.

1. FMNH2:NADP+ oxidoreductase, EC 1.5.1.38, 1.5.1.39
   NADP+ + Reduced FMN ⇌ NADPH + H+, proton + FMN; Riboflavin-5-phosphate  (chloroplast)
   Genes: Potri.007G057200 or Potri.005G112900
   Note: Evidence and GPR from Uniprot or BRENDA

2. FMN phosphatase; 3.1.3.102
   H2O, water + FMN; Riboflavin-5-phosphate → Orthophosphate + 2 H+, proton + Riboflavin  (chloroplast)
   Genes: LOC100834441

3. GTP 7,8-8,9-dihydrolase (diphosphate-forming), EC 3.5.4.25
   4 H2O, water + Guanosine triphosphate ⇌ 2 Orthophosphate + Formate + H+, proton + 2,5-Diamino-6-(5-phospho-D-ribosylamino)pyrimidin-4(3H)-one  (chloroplast)
   Genes: LOC100832262 or LOC100836975 or LOC100844595

4. 5-amino-6-(5-phospho-D-ribitylamino)uracil phosphohydrolase, EC 3.1.3.104
   H2O, water + 5-Amino-6-(5'-phospho-D-ribitylamino)uracil ⇌ Orthophosphate + 2 H+, proton + 5-Amino-6-(1-D-ribitylamino)uracil  (chloroplast)
   Genes: LOC100828179 or LOC100830159

5. D-ribulose 5-phosphate formate-lyase (L-3,4-dihydroxybutan-2-one 4-phosphate-forming), EC 4.1.99.12
   H+, proton + Ribulose 5-phosphate → Formate + L-3,4-Dihydroxybutan-2-one 4-phosphate  (chloroplast)
   Genes: LOC100832262 or LOC100844595

6. lumazine synthase; 2.5.1.78
   5-Amino-6-(1-D-ribitylamino)uracil + L-3,4-Dihydroxybutan-2-one 4-phosphate ⇌ 2 H2O, water + Orthophosphate + 2 H+, proton + 6,7-Dimethyl-8-(D-ribityl)lumazine  (chloroplast)

7. diaminohydroxyphosphoribosylaminopyrimidine deaminase; 3.5.4.26
   H2O, water + H+, proton + 2,5-Diamino-6-(5-phospho-D-ribosylamino)pyrimidin-4(3H)-one → Ammonia + 5-Amino-6-(5'-phosphoribosylamino)uracil  (chloroplast)

8. aminodioxyphosphoribosylaminopyrimidine reductase; 1.1.1.193
   NADPH + H+, proton + 5-Amino-6-(5'-phosphoribosylamino)uracil → NADP+ + 5-Amino-6-(5'-phospho-D-ribitylamino)uracil  (chloroplast)

9. riboflavin kinase; 2.7.1.26
   Adenosine 5-triphosphate + H+, proton + Riboflavin → Adenosine 5-diphosphate + FMN; Riboflavin-5-phosphate  (chloroplast)

10. FAD synthase; 2.7.7.2
   Adenosine 5-triphosphate + H+, proton + FMN; Riboflavin-5-phosphate → Diphosphate, Pyrophosphate + FAD; Flavin adenine dinucleotide  (chloroplast)

11. riboflavin synthase; 2.5.1.9
   2 6,7-Dimethyl-8-(D-ribityl)lumazine → 5-Amino-6-(1-D-ribitylamino)uracil + Riboflavin  (chloroplast)

12. riboflavin transporter
   Riboflavin [chloroplast] → Riboflavin [cytosol]
   Note: Riboflavin produced in chloroplasts and metabolized in plastid, cytosol, mitochondrion according to Sandoval et al 2008 ( 10.1074/jbc.M803416200 )

Subsystem: Riboflavin metabolism